Phenylalanine metabolism in Shewanella frigidimarina NCIMB 400
Subsystem of Shewanella frigidimarina NCIMB 400 (ModelSEED/ProjectNotebooks), a genome-scale metabolic model of Shewanella frigidimarina NCIMB 400. It holds 6 reactions and 9 genes.
The model file names no subsystems; reactions are grouped by the subsystem or pathway that their identifiers have in BiGG, VMH, KEGG or MetaCyc, so a group may be only a fragment of its pathway.

reaction | equation | compartment | EC | gene rule | PMID
2-oxopent-4-enoate hydratase | H2O + Oxopent-4-enoate → 4-Hydroxy-2-oxovalerate | cytosol | 4.2.1.80 | peg_2004 or peg_1166 | -
(S)-3-hydroxyacyl-CoA:NAD+ oxidoreductase | (3S)-3-Hydroxyadipyl-CoA + NAD ⇌ 3-Oxoadipyl-CoA + NADH + H+ | cytosol | 1.1.1.157, 1.1.1.35 | peg_13 or peg_2566 or peg_1292 | -
acetaldehyde:NAD+ oxidoreductase (CoA-acetylating) | Acetaldehyde + NAD + CoA ⇌ Acetyl-CoA + NADH + H+ | cytosol | 1.2.1.10 | peg_1836 | -
L-Phenylalanine,tetrahydrobiopterin:oxygen oxidoreductase | Tetrahydrobiopterin + O2 + L-Phenylalanine → L-Tyrosine + Dihydrobiopterin + H2O | cytosol | 1.14.16.1 | peg_1278 | -
L-Phenylalanine:2-oxoglutarate aminotransferase | 2-Oxoglutarate + L-Phenylalanine ⇌ L-Glutamate + Phenylpyruvate | cytosol | 2.6.1.1, 2.6.1.5, 2.6.1.57 | peg_1652 | -
Phenylpyruvate:oxygen oxidoreductase (hydroxylating,decarboxylating) | Phenylpyruvate + O2 → CO2 + 2-Hydroxyphenylacetate | cytosol | 1.13.11.27 | peg_2245 | -

Genes: peg_2004, peg_1166, peg_2245, peg_13, peg_2566, peg_1292, peg_1836, peg_1278, peg_1652